Path2Models BMID000000141348: Selenocompound metabolism
Organism: Stenotrophomonas maltophilia (strain K279a)
11 reactions and 14 genes.
The model assigns no subsystems; reactions are grouped by the KEGG pathway of their KEGG reaction, so a group may be only a fragment of its pathway. Arrows are two-way because the pipeline did not curate directions.

1. Hydrogen selenide:NADP+ oxidoreductase, EC 1.8.1.2, 1.8.1.9
   2 H(+) + 3 H2O + 3 NADP(+) + hydrogen selenide <=> 5 H(+) + selenous acid + 3 NADPH  (intracellular)
   Genes: Smlt2343 or Smlt2426

2. ATP:selenide, water phosphotransferase, EC 2.7.9.3
   H2O + ATP + hydrogen selenide <=> H(+) + selenophosphate + AMP + phosphate  (intracellular)
   Genes: Smlt3851 or MetaCyc_GJE8_3724_MONOMER

3. selenophosphate:L-seryl-tRNASec selenium transferase, EC 2.9.1.1
   H(+) + phosphate + L-selenocysteinyl-tRNA(Sec) <=> selenophosphate + L-seryl-tRNA(Sec)  (intracellular)
   Genes: Smlt3849 or MetaCyc_GJE8_3721_MONOMER

4. Selenomethionine:tRNAMet ligase (AMP-forming), EC 6.1.1.10
   diphosphate(3-) + AMP + Sem-tRNA(Met) <=> L-selenomethionine + ATP + tRNA(Met)  (intracellular)
   Genes: Smlt3498

5. Selenomethionine methanethiol-lyase (deaminating), EC 4.4.1.1, 4.4.1.11
   NH4(+) + 2-oxobutanoate + methylselenol <=> L-selenomethionine + H2O  (intracellular)
   Genes: Smlt0617

6. 5-methyltetrahydropteroyltri-L-glutamate:L-selenohomocysteine Se-methyltransferase, EC 2.1.1.13, 2.1.1.14
   5 H(+) + L-selenomethionine + tetrahydropteroyltri-L-glutamate(4-) <=> 5 H(+) + selenohomocysteine + 5-methyltetrahydropteroyltri-L-glutamate(4-)  (intracellular)
   Genes: Smlt2586 or Smlt3176 or Smlt3177 or MetaCyc_GJE8_2505_MONOMER

7. L-selenocysteine selenide-lyase (L-alanine-forming), EC 4.4.1.16
   H(+) + L-alanine zwitterion + an oxidized electron acceptor + hydrogen selenide <=> AH2 + L-selenocysteine zwitterion  (intracellular)
   Genes: Smlt1153

8. O-phosphorylhomoserine:selenocysteine Se-(3-amino-3-carboxypropyl)transferase, EC 2.5.1.-, 2.5.1.48
   H(+) + O-phosphonato-L-homoserine(2-) + L-selenocysteine zwitterion <=> H(+) + L-selenocystathionine + phosphate  (intracellular)
   Genes: Smlt3634

9. O4-succinyl-L-homoserine:L-selenocysteine Se-(3-amino-3-carboxypropyl)transferase, EC 2.5.1.48
   H(+) + L-selenocystathionine + succinate(2-) <=> L-selenocysteine zwitterion + O-succinyl-L-homoserinate(1-)  (intracellular)
   Genes: Smlt3634

10. Se-methyl-L-selenocysteine methaneselenol-lyase (deaminating; pyruvate-forming), EC 4.4.1.16
   H2O + Se-methyl-L-selenocysteine zwitterion <=> NH4(+) + pyruvate + methylselenol  (intracellular)
   Genes: Smlt1153

11. methaneselenol:NADP+ oxidoreductase, EC 1.8.1.9
   2 H2O + 2 NADP(+) + methylselenol <=> 2 H(+) + Methylselenic acid + 2 NADPH  (intracellular)
   Genes: Smlt2343 or Smlt2426

Genes: Smlt2343, Smlt2426, Smlt3851, MetaCyc_GJE8_3724_MONOMER, Smlt3498, Smlt0617, Smlt3634, Smlt1153, Smlt3849, MetaCyc_GJE8_3721_MONOMER, Smlt2586, Smlt3176, Smlt3177, MetaCyc_GJE8_2505_MONOMER